Others in Mycobacterium avium subsp paratuberculosis S5
Subsystem of AGORA2 Mycobacterium avium subsp paratuberculosis S5, a genome-scale metabolic model of Mycobacterium avium subsp paratuberculosis S5, version 2.01. It holds 5 reactions and 5 genes.
Reactions are grouped by the subsystem they have in other AGORA2 strains.

1. Carnityl-CoA dehydratse (CRNCDH), EC 4.2.1.149
   L-Carnitinyl-CoA <-> crotonobetainyl-CoA + Water  (cytoplasm)
   Genes: D522_RS14505

2. NG,NG-Dimethyl-L-arginine dimethylamidohydrolase (DMLARGAH), EC 3.5.3.18
   NG,NG-Dimethyl-L-arginine + Water <-> L-citrulline + Dimethylamine  (cytoplasm)
   Genes: D522_RS12095

3. Protein glutamine amidohydrolase (PGAH)
   Protein-Glutamine + Water <-> Ammonium + Protein glutamate  (cytoplasm)
   Genes: D522_RS07295

4. triphosphoribosyl-dephospho-CoA synthase (TPRDPCOAS)
   ATP + Dephospho-CoA + proton <-> Adenine + 2-(5-triphosphoribosyl)-3-dephospho-CoA  (cytoplasm)
   Genes: D522_RS07005

5. Peptide-methionine thioredoxin-disulfide S-oxidoreductase (TRDOXOX)
   Water + Peptide-L-methionine + Oxidized thioredoxin <-> Peptide-L-methionine (R)-S-oxide + Reduced thioredoxin  (cytoplasm)
   Genes: D522_RS14790